Organism: Rattus norvegicus
Category: Metabolic

## Reactions and transport
1. NADH + Dihydroxyacetone phosphate + Hydrogen Ion => NAD + Glycerol 3-phosphate; catalysed by Glycerol-3-phosphate dehydrogenase [NAD(+)], cytoplasmic (Gpd1l)
2. Oleoyl-CoA + Glycerol 3-phosphate => Coenzyme A + LPA(18:1(9Z)/0:0); catalysed by Glycerol-3-phosphate acyltransferase 2, mitochondrial (Gpat2)
3. Transport: LPA(18:1(9Z)/0:0) [Mitochondrial Outer Membrane] => LPA(18:1(9Z)/0:0) [Endoplasmic Reticulum Membrane]
4. Linoleoyl-CoA + LPA(18:1(9Z)/0:0) => Coenzyme A + PA(18:1(9Z)/18:2(9Z,12Z)); catalysed by 1-acylglycerol-3-phosphate O-acyltransferase 1
5. Water + PA(18:1(9Z)/18:2(9Z,12Z)) => DG(18:1(9Z)/18:2(9Z,12Z)/0:0) + Phosphate; catalysed by Lipin 2
6. Arachidonyl-CoA + DG(18:1(9Z)/18:2(9Z,12Z)/0:0) => Coenzyme A + TG(18:1(9Z)/18:2(9Z,12Z)/20:4(5Z,8Z,11Z,14Z))[iso6]; catalysed by Diacylglycerol O-acyltransferase (Dgat1)

## Linked pathways
Glycolysis via Dihydroxyacetone phosphate

## Proteins
Glycerol-3-phosphate dehydrogenase [NAD(+)] (Gpd1l, D3ZAP9); Glycerol-3-phosphate acyltransferase 2, mitochondrial (Gpat2, D3ZI76); 1-acylglycerol-3-phosphate O-acyltransferase 1; Lipin 2; Diacylglycerol O-acyltransferase 1 (Dgat1, Q9ERM3)

## Metabolites
Arachidonyl-CoA; Coenzyme A; DG(18:1(9Z)/18:2(9Z,12Z)/0:0); Dihydroxyacetone phosphate; Glycerol 3-phosphate; Hydrogen Ion; LPA(18:1(9Z)/0:0); Linoleoyl-CoA; NAD; NADH; Oleoyl-CoA; PA(18:1(9Z)/18:2(9Z,12Z)); Phosphate; TG(18:1(9Z)/18:2(9Z,12Z)/20:4(5Z,8Z,11Z,14Z))[iso6]; Water

## Description
A triglyceride (TG, triacylglycerol, TAG, or triacylglyceride) is an ester derived from glycerol and three fatty acids. Triglycerides are the main constituents of body fat in humans and other animals, as well as vegetable fat. They are also present in the blood to enable the bidirectional transference of adipose fat and blood glucose from the liver, and are a major component of human skin oils (Wikipedia). De novo biosynthesis of triglycerides is also known as the phosphatidic acid pathway, and it is mainly associated with the liver and adipose tissue. All membrane-localized enzymes are coloured dark green in the image. First, dihydroxyacetone phosphate (or glycerone phosphate) from glycolysis is used by the cytosolic enzyme glycerol-3-phosphate dehydrogenase [NAD(+)] to synthesize sn-glycerol 3-phosphate. Second, the mitochondrial outer membrane enzyme glycerol-3-phosphate acyltransferase esterifies an acyl-group to the sn-1 position of sn-glycerol 3-phosphate to form 1-acyl-sn-glycerol 3-phosphate (lysophosphatidic acid or LPA). The next three steps are localized to the endoplasmic reticulum membrane. The enzyme 1-acyl-sn-glycerol-3-phosphate acyltransferase converts LPA into phosphatidic acid (1,2-diacyl-sn-glycerol 3-phosphate) by esterifying an acyl-group to the sn-2 position of the glycerol backbone. Next, magnesium-dependent phosphatidate phosphatase catalyzes the conversion of phosphatidic acid into diacylglycerol. Last, the enzyme diacylglycerol O-acyltransferase synthesizes triacylglycerol from diacylglycerol and a fatty acyl-CoA.

Pathway: De Novo Triacylglycerol Biosynthesis TG(18:1(9Z)/18:2(9Z,12Z)/20:4(5Z,8Z,11Z,14Z)) (SMP0090429, PW091449)